Hepatic triacylglycerol lipase (gene LIPC, UniProt P11150, HMDBP00226, locus 15q21-q23); also called HL, Hepatic lipase, Lipase member C (part 26 of 28)

Organism: Homo sapiens

Associated metabolites
TG(22:5(4Z,7Z,10Z,13Z,16Z)/24:1(15Z)/O-18:0); TG(22:5(4Z,7Z,10Z,13Z,16Z)/18:2(9Z,12Z)/22:5(4Z,7Z,10Z,13Z,16Z)); TG(22:5(4Z,7Z,10Z,13Z,16Z)/18:2(9Z,12Z)/18:3(9Z,12Z,15Z)); TG(22:5(4Z,7Z,10Z,13Z,16Z)/18:2(9Z,12Z)/18:4(6Z,9Z,12Z,15Z)); TG(22:5(4Z,7Z,10Z,13Z,16Z)/18:2(9Z,12Z)/20:4(8Z,11Z,14Z,17Z)); TG(22:5(4Z,7Z,10Z,13Z,16Z)/18:2(9Z,12Z)/20:5(5Z,8Z,11Z,14Z,17Z)); TG(22:5(4Z,7Z,10Z,13Z,16Z)/18:2(9Z,12Z)/22:5(7Z,10Z,13Z,16Z,19Z)); TG(22:5(4Z,7Z,10Z,13Z,16Z)/18:2(9Z,12Z)/22:6(4Z,7Z,10Z,13Z,16Z,19Z)); TG(22:5(4Z,7Z,10Z,13Z,16Z)/18:2(9Z,12Z)/O-18:0); TG(22:5(4Z,7Z,10Z,13Z,16Z)/18:3(6Z,9Z,12Z)/22:5(4Z,7Z,10Z,13Z,16Z)); TG(22:5(4Z,7Z,10Z,13Z,16Z)/18:3(6Z,9Z,12Z)/18:3(9Z,12Z,15Z)); TG(22:5(4Z,7Z,10Z,13Z,16Z)/18:3(6Z,9Z,12Z)/18:4(6Z,9Z,12Z,15Z)); TG(22:5(4Z,7Z,10Z,13Z,16Z)/18:3(6Z,9Z,12Z)/20:4(8Z,11Z,14Z,17Z)); TG(22:5(4Z,7Z,10Z,13Z,16Z)/18:3(6Z,9Z,12Z)/20:5(5Z,8Z,11Z,14Z,17Z)); TG(22:5(4Z,7Z,10Z,13Z,16Z)/18:3(6Z,9Z,12Z)/22:5(7Z,10Z,13Z,16Z,19Z)); TG(22:5(4Z,7Z,10Z,13Z,16Z)/18:3(6Z,9Z,12Z)/22:6(4Z,7Z,10Z,13Z,16Z,19Z)); TG(22:5(4Z,7Z,10Z,13Z,16Z)/18:3(6Z,9Z,12Z)/O-18:0); TG(22:5(4Z,7Z,10Z,13Z,16Z)/20:2n6/22:5(4Z,7Z,10Z,13Z,16Z)); TG(22:5(4Z,7Z,10Z,13Z,16Z)/20:2n6/18:3(9Z,12Z,15Z)); TG(22:5(4Z,7Z,10Z,13Z,16Z)/20:2n6/18:4(6Z,9Z,12Z,15Z)); TG(22:5(4Z,7Z,10Z,13Z,16Z)/20:2n6/20:4(8Z,11Z,14Z,17Z)); TG(22:5(4Z,7Z,10Z,13Z,16Z)/20:2n6/20:5(5Z,8Z,11Z,14Z,17Z)); TG(22:5(4Z,7Z,10Z,13Z,16Z)/20:2n6/22:5(7Z,10Z,13Z,16Z,19Z)); TG(22:5(4Z,7Z,10Z,13Z,16Z)/20:2n6/22:6(4Z,7Z,10Z,13Z,16Z,19Z)); TG(22:5(4Z,7Z,10Z,13Z,16Z)/20:2n6/O-18:0); TG(22:5(4Z,7Z,10Z,13Z,16Z)/20:3n6/22:5(4Z,7Z,10Z,13Z,16Z)); TG(22:5(4Z,7Z,10Z,13Z,16Z)/20:3n6/18:3(9Z,12Z,15Z)); TG(22:5(4Z,7Z,10Z,13Z,16Z)/20:3n6/18:4(6Z,9Z,12Z,15Z)); TG(22:5(4Z,7Z,10Z,13Z,16Z)/20:3n6/20:4(8Z,11Z,14Z,17Z)); TG(22:5(4Z,7Z,10Z,13Z,16Z)/20:3n6/20:5(5Z,8Z,11Z,14Z,17Z)); TG(22:5(4Z,7Z,10Z,13Z,16Z)/20:3n6/22:5(7Z,10Z,13Z,16Z,19Z)); TG(22:5(4Z,7Z,10Z,13Z,16Z)/20:3n6/22:6(4Z,7Z,10Z,13Z,16Z,19Z)); TG(22:5(4Z,7Z,10Z,13Z,16Z)/20:3n6/O-18:0); TG(22:5(4Z,7Z,10Z,13Z,16Z)/20:4(5Z,8Z,11Z,14Z)/22:5(4Z,7Z,10Z,13Z,16Z)); TG(22:5(4Z,7Z,10Z,13Z,16Z)/20:4(5Z,8Z,11Z,14Z)/18:3(9Z,12Z,15Z)); TG(22:5(4Z,7Z,10Z,13Z,16Z)/20:4(5Z,8Z,11Z,14Z)/18:4(6Z,9Z,12Z,15Z)); TG(22:5(4Z,7Z,10Z,13Z,16Z)/20:4(5Z,8Z,11Z,14Z)/20:4(8Z,11Z,14Z,17Z)); TG(22:5(4Z,7Z,10Z,13Z,16Z)/20:4(5Z,8Z,11Z,14Z)/20:5(5Z,8Z,11Z,14Z,17Z)); TG(22:5(4Z,7Z,10Z,13Z,16Z)/20:4(5Z,8Z,11Z,14Z)/22:5(7Z,10Z,13Z,16Z,19Z)); TG(22:5(4Z,7Z,10Z,13Z,16Z)/20:4(5Z,8Z,11Z,14Z)/22:6(4Z,7Z,10Z,13Z,16Z,19Z)); TG(22:5(4Z,7Z,10Z,13Z,16Z)/20:4(5Z,8Z,11Z,14Z)/O-18:0); TG(22:5(4Z,7Z,10Z,13Z,16Z)/22:2(13Z,16Z)/22:5(4Z,7Z,10Z,13Z,16Z)); TG(22:5(4Z,7Z,10Z,13Z,16Z)/22:2(13Z,16Z)/18:3(9Z,12Z,15Z)); TG(22:5(4Z,7Z,10Z,13Z,16Z)/22:2(13Z,16Z)/18:4(6Z,9Z,12Z,15Z)); TG(22:5(4Z,7Z,10Z,13Z,16Z)/22:2(13Z,16Z)/20:4(8Z,11Z,14Z,17Z)); TG(22:5(4Z,7Z,10Z,13Z,16Z)/22:2(13Z,16Z)/20:5(5Z,8Z,11Z,14Z,17Z)); TG(22:5(4Z,7Z,10Z,13Z,16Z)/22:2(13Z,16Z)/22:5(7Z,10Z,13Z,16Z,19Z)); TG(22:5(4Z,7Z,10Z,13Z,16Z)/22:2(13Z,16Z)/22:6(4Z,7Z,10Z,13Z,16Z,19Z)); TG(22:5(4Z,7Z,10Z,13Z,16Z)/22:2(13Z,16Z)/O-18:0); TG(22:5(4Z,7Z,10Z,13Z,16Z)/22:4(7Z,10Z,13Z,16Z)/22:5(4Z,7Z,10Z,13Z,16Z)); TG(22:5(4Z,7Z,10Z,13Z,16Z)/22:4(7Z,10Z,13Z,16Z)/18:3(9Z,12Z,15Z)); TG(22:5(4Z,7Z,10Z,13Z,16Z)/22:4(7Z,10Z,13Z,16Z)/18:4(6Z,9Z,12Z,15Z)); TG(22:5(4Z,7Z,10Z,13Z,16Z)/22:4(7Z,10Z,13Z,16Z)/20:4(8Z,11Z,14Z,17Z)); TG(22:5(4Z,7Z,10Z,13Z,16Z)/22:4(7Z,10Z,13Z,16Z)/20:5(5Z,8Z,11Z,14Z,17Z)); TG(22:5(4Z,7Z,10Z,13Z,16Z)/22:4(7Z,10Z,13Z,16Z)/22:5(7Z,10Z,13Z,16Z,19Z)); TG(22:5(4Z,7Z,10Z,13Z,16Z)/22:4(7Z,10Z,13Z,16Z)/22:6(4Z,7Z,10Z,13Z,16Z,19Z)); TG(22:5(4Z,7Z,10Z,13Z,16Z)/22:4(7Z,10Z,13Z,16Z)/O-18:0); TG(22:5(4Z,7Z,10Z,13Z,16Z)/22:5(4Z,7Z,10Z,13Z,16Z)/22:5(4Z,7Z,10Z,13Z,16Z)); TG(22:5(4Z,7Z,10Z,13Z,16Z)/22:5(4Z,7Z,10Z,13Z,16Z)/18:3(9Z,12Z,15Z)); TG(22:5(4Z,7Z,10Z,13Z,16Z)/22:5(4Z,7Z,10Z,13Z,16Z)/18:4(6Z,9Z,12Z,15Z)); TG(22:5(4Z,7Z,10Z,13Z,16Z)/22:5(4Z,7Z,10Z,13Z,16Z)/20:4(8Z,11Z,14Z,17Z)); TG(22:5(4Z,7Z,10Z,13Z,16Z)/22:5(4Z,7Z,10Z,13Z,16Z)/20:5(5Z,8Z,11Z,14Z,17Z)); TG(22:5(4Z,7Z,10Z,13Z,16Z)/22:5(4Z,7Z,10Z,13Z,16Z)/22:5(7Z,10Z,13Z,16Z,19Z)); TG(22:5(4Z,7Z,10Z,13Z,16Z)/22:5(4Z,7Z,10Z,13Z,16Z)/22:6(4Z,7Z,10Z,13Z,16Z,19Z)); TG(22:5(4Z,7Z,10Z,13Z,16Z)/22:5(4Z,7Z,10Z,13Z,16Z)/O-18:0); TG(22:5(4Z,7Z,10Z,13Z,16Z)/18:3(9Z,12Z,15Z)/22:5(4Z,7Z,10Z,13Z,16Z)); TG(22:5(4Z,7Z,10Z,13Z,16Z)/18:3(9Z,12Z,15Z)/18:3(9Z,12Z,15Z)); TG(22:5(4Z,7Z,10Z,13Z,16Z)/18:3(9Z,12Z,15Z)/18:4(6Z,9Z,12Z,15Z)); TG(22:5(4Z,7Z,10Z,13Z,16Z)/18:3(9Z,12Z,15Z)/20:4(8Z,11Z,14Z,17Z)); TG(22:5(4Z,7Z,10Z,13Z,16Z)/18:3(9Z,12Z,15Z)/20:5(5Z,8Z,11Z,14Z,17Z)); TG(22:5(4Z,7Z,10Z,13Z,16Z)/18:3(9Z,12Z,15Z)/22:5(7Z,10Z,13Z,16Z,19Z)); TG(22:5(4Z,7Z,10Z,13Z,16Z)/18:3(9Z,12Z,15Z)/22:6(4Z,7Z,10Z,13Z,16Z,19Z)); TG(22:5(4Z,7Z,10Z,13Z,16Z)/18:3(9Z,12Z,15Z)/O-18:0); TG(22:5(4Z,7Z,10Z,13Z,16Z)/18:4(6Z,9Z,12Z,15Z)/22:5(4Z,7Z,10Z,13Z,16Z)); TG(22:5(4Z,7Z,10Z,13Z,16Z)/18:4(6Z,9Z,12Z,15Z)/18:3(9Z,12Z,15Z)); TG(22:5(4Z,7Z,10Z,13Z,16Z)/18:4(6Z,9Z,12Z,15Z)/18:4(6Z,9Z,12Z,15Z)); TG(22:5(4Z,7Z,10Z,13Z,16Z)/18:4(6Z,9Z,12Z,15Z)/20:4(8Z,11Z,14Z,17Z)); TG(22:5(4Z,7Z,10Z,13Z,16Z)/18:4(6Z,9Z,12Z,15Z)/20:5(5Z,8Z,11Z,14Z,17Z)); TG(22:5(4Z,7Z,10Z,13Z,16Z)/18:4(6Z,9Z,12Z,15Z)/22:5(7Z,10Z,13Z,16Z,19Z)); TG(22:5(4Z,7Z,10Z,13Z,16Z)/18:4(6Z,9Z,12Z,15Z)/22:6(4Z,7Z,10Z,13Z,16Z,19Z)); TG(22:5(4Z,7Z,10Z,13Z,16Z)/18:4(6Z,9Z,12Z,15Z)/O-18:0); TG(22:5(4Z,7Z,10Z,13Z,16Z)/20:4(8Z,11Z,14Z,17Z)/22:5(4Z,7Z,10Z,13Z,16Z)); TG(22:5(4Z,7Z,10Z,13Z,16Z)/20:4(8Z,11Z,14Z,17Z)/18:3(9Z,12Z,15Z)); TG(22:5(4Z,7Z,10Z,13Z,16Z)/20:4(8Z,11Z,14Z,17Z)/18:4(6Z,9Z,12Z,15Z)); TG(22:5(4Z,7Z,10Z,13Z,16Z)/20:4(8Z,11Z,14Z,17Z)/20:4(8Z,11Z,14Z,17Z)); TG(22:5(4Z,7Z,10Z,13Z,16Z)/20:4(8Z,11Z,14Z,17Z)/20:5(5Z,8Z,11Z,14Z,17Z)); TG(22:5(4Z,7Z,10Z,13Z,16Z)/20:4(8Z,11Z,14Z,17Z)/22:5(7Z,10Z,13Z,16Z,19Z)); TG(22:5(4Z,7Z,10Z,13Z,16Z)/20:4(8Z,11Z,14Z,17Z)/22:6(4Z,7Z,10Z,13Z,16Z,19Z)); TG(22:5(4Z,7Z,10Z,13Z,16Z)/20:4(8Z,11Z,14Z,17Z)/O-18:0); TG(22:5(4Z,7Z,10Z,13Z,16Z)/20:5(5Z,8Z,11Z,14Z,17Z)/22:5(4Z,7Z,10Z,13Z,16Z)); TG(22:5(4Z,7Z,10Z,13Z,16Z)/20:5(5Z,8Z,11Z,14Z,17Z)/18:3(9Z,12Z,15Z)); TG(22:5(4Z,7Z,10Z,13Z,16Z)/20:5(5Z,8Z,11Z,14Z,17Z)/18:4(6Z,9Z,12Z,15Z)); TG(22:5(4Z,7Z,10Z,13Z,16Z)/20:5(5Z,8Z,11Z,14Z,17Z)/20:4(8Z,11Z,14Z,17Z)); TG(22:5(4Z,7Z,10Z,13Z,16Z)/20:5(5Z,8Z,11Z,14Z,17Z)/20:5(5Z,8Z,11Z,14Z,17Z)); TG(22:5(4Z,7Z,10Z,13Z,16Z)/20:5(5Z,8Z,11Z,14Z,17Z)/22:5(7Z,10Z,13Z,16Z,19Z)); TG(22:5(4Z,7Z,10Z,13Z,16Z)/20:5(5Z,8Z,11Z,14Z,17Z)/22:6(4Z,7Z,10Z,13Z,16Z,19Z)); TG(22:5(4Z,7Z,10Z,13Z,16Z)/20:5(5Z,8Z,11Z,14Z,17Z)/O-18:0); TG(22:5(4Z,7Z,10Z,13Z,16Z)/22:5(7Z,10Z,13Z,16Z,19Z)/22:5(4Z,7Z,10Z,13Z,16Z)); TG(22:5(4Z,7Z,10Z,13Z,16Z)/22:5(7Z,10Z,13Z,16Z,19Z)/18:3(9Z,12Z,15Z)); TG(22:5(4Z,7Z,10Z,13Z,16Z)/22:5(7Z,10Z,13Z,16Z,19Z)/18:4(6Z,9Z,12Z,15Z)); TG(22:5(4Z,7Z,10Z,13Z,16Z)/22:5(7Z,10Z,13Z,16Z,19Z)/20:4(8Z,11Z,14Z,17Z)); TG(22:5(4Z,7Z,10Z,13Z,16Z)/22:5(7Z,10Z,13Z,16Z,19Z)/20:5(5Z,8Z,11Z,14Z,17Z)); TG(22:5(4Z,7Z,10Z,13Z,16Z)/22:5(7Z,10Z,13Z,16Z,19Z)/22:5(7Z,10Z,13Z,16Z,19Z)); TG(22:5(4Z,7Z,10Z,13Z,16Z)/22:5(7Z,10Z,13Z,16Z,19Z)/22:6(4Z,7Z,10Z,13Z,16Z,19Z)); TG(22:5(4Z,7Z,10Z,13Z,16Z)/22:5(7Z,10Z,13Z,16Z,19Z)/O-18:0); TG(22:5(4Z,7Z,10Z,13Z,16Z)/22:6(4Z,7Z,10Z,13Z,16Z,19Z)/22:5(4Z,7Z,10Z,13Z,16Z)); TG(22:5(4Z,7Z,10Z,13Z,16Z)/22:6(4Z,7Z,10Z,13Z,16Z,19Z)/18:3(9Z,12Z,15Z)); TG(22:5(4Z,7Z,10Z,13Z,16Z)/22:6(4Z,7Z,10Z,13Z,16Z,19Z)/18:4(6Z,9Z,12Z,15Z)); TG(22:5(4Z,7Z,10Z,13Z,16Z)/22:6(4Z,7Z,10Z,13Z,16Z,19Z)/20:4(8Z,11Z,14Z,17Z)); TG(22:5(4Z,7Z,10Z,13Z,16Z)/22:6(4Z,7Z,10Z,13Z,16Z,19Z)/20:5(5Z,8Z,11Z,14Z,17Z)); TG(22:5(4Z,7Z,10Z,13Z,16Z)/22:6(4Z,7Z,10Z,13Z,16Z,19Z)/22:5(7Z,10Z,13Z,16Z,19Z)); TG(22:5(4Z,7Z,10Z,13Z,16Z)/22:6(4Z,7Z,10Z,13Z,16Z,19Z)/22:6(4Z,7Z,10Z,13Z,16Z,19Z)); TG(22:5(4Z,7Z,10Z,13Z,16Z)/22:6(4Z,7Z,10Z,13Z,16Z,19Z)/O-18:0); TG(22:5(4Z,7Z,10Z,13Z,16Z)/O-18:0/22:5(4Z,7Z,10Z,13Z,16Z)); TG(22:5(4Z,7Z,10Z,13Z,16Z)/O-18:0/18:3(9Z,12Z,15Z)); TG(22:5(4Z,7Z,10Z,13Z,16Z)/O-18:0/18:4(6Z,9Z,12Z,15Z)); TG(22:5(4Z,7Z,10Z,13Z,16Z)/O-18:0/20:4(8Z,11Z,14Z,17Z)); TG(22:5(4Z,7Z,10Z,13Z,16Z)/O-18:0/20:5(5Z,8Z,11Z,14Z,17Z)); TG(22:5(4Z,7Z,10Z,13Z,16Z)/O-18:0/22:5(7Z,10Z,13Z,16Z,19Z)); TG(22:5(4Z,7Z,10Z,13Z,16Z)/O-18:0/22:6(4Z,7Z,10Z,13Z,16Z,19Z)); TG(18:3(9Z,12Z,15Z)/14:0/18:4(6Z,9Z,12Z,15Z)); TG(18:3(9Z,12Z,15Z)/14:0/20:4(8Z,11Z,14Z,17Z)); TG(18:3(9Z,12Z,15Z)/14:0/20:5(5Z,8Z,11Z,14Z,17Z)); TG(18:3(9Z,12Z,15Z)/14:0/22:5(7Z,10Z,13Z,16Z,19Z)); TG(18:3(9Z,12Z,15Z)/14:0/O-18:0); TG(18:3(9Z,12Z,15Z)/15:0/18:3(9Z,12Z,15Z)); TG(18:3(9Z,12Z,15Z)/15:0/18:4(6Z,9Z,12Z,15Z)); TG(18:3(9Z,12Z,15Z)/15:0/20:4(8Z,11Z,14Z,17Z)); TG(18:3(9Z,12Z,15Z)/15:0/20:5(5Z,8Z,11Z,14Z,17Z)); TG(18:3(9Z,12Z,15Z)/15:0/22:5(7Z,10Z,13Z,16Z,19Z)); TG(18:3(9Z,12Z,15Z)/15:0/22:6(4Z,7Z,10Z,13Z,16Z,19Z)); TG(18:3(9Z,12Z,15Z)/15:0/O-18:0); TG(18:3(9Z,12Z,15Z)/16:0/18:4(6Z,9Z,12Z,15Z)); TG(18:3(9Z,12Z,15Z)/16:0/20:4(8Z,11Z,14Z,17Z)); TG(18:3(9Z,12Z,15Z)/16:0/20:5(5Z,8Z,11Z,14Z,17Z)); TG(18:3(9Z,12Z,15Z)/16:0/22:5(7Z,10Z,13Z,16Z,19Z)); TG(18:3(9Z,12Z,15Z)/16:0/O-18:0); TG(18:3(9Z,12Z,15Z)/18:0/18:4(6Z,9Z,12Z,15Z)); TG(18:3(9Z,12Z,15Z)/18:0/20:4(8Z,11Z,14Z,17Z)); TG(18:3(9Z,12Z,15Z)/18:0/20:5(5Z,8Z,11Z,14Z,17Z)); TG(18:3(9Z,12Z,15Z)/18:0/22:5(7Z,10Z,13Z,16Z,19Z)); TG(18:3(9Z,12Z,15Z)/18:0/22:6(4Z,7Z,10Z,13Z,16Z,19Z)); TG(18:3(9Z,12Z,15Z)/18:0/O-18:0); TG(18:3(9Z,12Z,15Z)/20:0/18:3(9Z,12Z,15Z)); TG(18:3(9Z,12Z,15Z)/20:0/18:4(6Z,9Z,12Z,15Z)); TG(18:3(9Z,12Z,15Z)/20:0/20:4(8Z,11Z,14Z,17Z)); TG(18:3(9Z,12Z,15Z)/20:0/20:5(5Z,8Z,11Z,14Z,17Z)); TG(18:3(9Z,12Z,15Z)/20:0/22:5(7Z,10Z,13Z,16Z,19Z)); TG(18:3(9Z,12Z,15Z)/20:0/22:6(4Z,7Z,10Z,13Z,16Z,19Z)); TG(18:3(9Z,12Z,15Z)/20:0/O-18:0); TG(18:3(9Z,12Z,15Z)/22:0/18:3(9Z,12Z,15Z)); TG(18:3(9Z,12Z,15Z)/22:0/18:4(6Z,9Z,12Z,15Z)); TG(18:3(9Z,12Z,15Z)/22:0/20:4(8Z,11Z,14Z,17Z)); TG(18:3(9Z,12Z,15Z)/22:0/20:5(5Z,8Z,11Z,14Z,17Z)); TG(18:3(9Z,12Z,15Z)/22:0/22:5(7Z,10Z,13Z,16Z,19Z)); TG(18:3(9Z,12Z,15Z)/22:0/22:6(4Z,7Z,10Z,13Z,16Z,19Z)); TG(18:3(9Z,12Z,15Z)/22:0/O-18:0); TG(18:3(9Z,12Z,15Z)/24:0/18:3(9Z,12Z,15Z)); TG(18:3(9Z,12Z,15Z)/24:0/18:4(6Z,9Z,12Z,15Z)); TG(18:3(9Z,12Z,15Z)/24:0/20:4(8Z,11Z,14Z,17Z)); TG(18:3(9Z,12Z,15Z)/24:0/20:5(5Z,8Z,11Z,14Z,17Z)); TG(18:3(9Z,12Z,15Z)/24:0/22:5(7Z,10Z,13Z,16Z,19Z)); TG(18:3(9Z,12Z,15Z)/24:0/22:6(4Z,7Z,10Z,13Z,16Z,19Z)); TG(18:3(9Z,12Z,15Z)/24:0/O-18:0); TG(18:3(9Z,12Z,15Z)/14:1(9Z)/18:3(9Z,12Z,15Z)); TG(18:3(9Z,12Z,15Z)/14:1(9Z)/18:4(6Z,9Z,12Z,15Z)); TG(18:3(9Z,12Z,15Z)/14:1(9Z)/20:4(8Z,11Z,14Z,17Z)); TG(18:3(9Z,12Z,15Z)/14:1(9Z)/20:5(5Z,8Z,11Z,14Z,17Z)); TG(18:3(9Z,12Z,15Z)/14:1(9Z)/22:5(7Z,10Z,13Z,16Z,19Z)); TG(18:3(9Z,12Z,15Z)/14:1(9Z)/22:6(4Z,7Z,10Z,13Z,16Z,19Z)); TG(18:3(9Z,12Z,15Z)/14:1(9Z)/O-18:0); TG(18:3(9Z,12Z,15Z)/16:1(9Z)/18:3(9Z,12Z,15Z)); TG(18:3(9Z,12Z,15Z)/16:1(9Z)/18:4(6Z,9Z,12Z,15Z)); TG(18:3(9Z,12Z,15Z)/16:1(9Z)/20:4(8Z,11Z,14Z,17Z)); TG(18:3(9Z,12Z,15Z)/16:1(9Z)/20:5(5Z,8Z,11Z,14Z,17Z)); TG(18:3(9Z,12Z,15Z)/16:1(9Z)/22:5(7Z,10Z,13Z,16Z,19Z)); TG(18:3(9Z,12Z,15Z)/16:1(9Z)/22:6(4Z,7Z,10Z,13Z,16Z,19Z)); TG(18:3(9Z,12Z,15Z)/16:1(9Z)/O-18:0); TG(18:3(9Z,12Z,15Z)/18:1(11Z)/18:4(6Z,9Z,12Z,15Z)); TG(18:3(9Z,12Z,15Z)/18:1(11Z)/20:4(8Z,11Z,14Z,17Z)); TG(18:3(9Z,12Z,15Z)/18:1(11Z)/20:5(5Z,8Z,11Z,14Z,17Z)); TG(18:3(9Z,12Z,15Z)/18:1(11Z)/22:5(7Z,10Z,13Z,16Z,19Z)); TG(18:3(9Z,12Z,15Z)/18:1(11Z)/22:6(4Z,7Z,10Z,13Z,16Z,19Z)); TG(18:3(9Z,12Z,15Z)/18:1(11Z)/O-18:0); TG(18:3(9Z,12Z,15Z)/18:1(9Z)/18:4(6Z,9Z,12Z,15Z)); TG(18:3(9Z,12Z,15Z)/18:1(9Z)/20:4(8Z,11Z,14Z,17Z)); TG(18:3(9Z,12Z,15Z)/18:1(9Z)/O-18:0); TG(18:3(9Z,12Z,15Z)/20:1(11Z)/18:3(9Z,12Z,15Z)); TG(18:3(9Z,12Z,15Z)/20:1(11Z)/18:4(6Z,9Z,12Z,15Z)); TG(18:3(9Z,12Z,15Z)/20:1(11Z)/20:4(8Z,11Z,14Z,17Z)); TG(18:3(9Z,12Z,15Z)/20:1(11Z)/20:5(5Z,8Z,11Z,14Z,17Z)); TG(18:3(9Z,12Z,15Z)/20:1(11Z)/22:5(7Z,10Z,13Z,16Z,19Z)); TG(18:3(9Z,12Z,15Z)/20:1(11Z)/22:6(4Z,7Z,10Z,13Z,16Z,19Z)); TG(18:3(9Z,12Z,15Z)/20:1(11Z)/O-18:0); TG(18:3(9Z,12Z,15Z)/20:3(5Z,8Z,11Z)/18:3(9Z,12Z,15Z)); TG(18:3(9Z,12Z,15Z)/20:3(5Z,8Z,11Z)/18:4(6Z,9Z,12Z,15Z)); TG(18:3(9Z,12Z,15Z)/20:3(5Z,8Z,11Z)/20:4(8Z,11Z,14Z,17Z)); TG(18:3(9Z,12Z,15Z)/20:3(5Z,8Z,11Z)/20:5(5Z,8Z,11Z,14Z,17Z)); TG(18:3(9Z,12Z,15Z)/20:3(5Z,8Z,11Z)/22:5(7Z,10Z,13Z,16Z,19Z)); TG(18:3(9Z,12Z,15Z)/20:3(5Z,8Z,11Z)/22:6(4Z,7Z,10Z,13Z,16Z,19Z)); TG(18:3(9Z,12Z,15Z)/20:3(5Z,8Z,11Z)/O-18:0); TG(18:3(9Z,12Z,15Z)/22:1(13Z)/18:3(9Z,12Z,15Z)); TG(18:3(9Z,12Z,15Z)/22:1(13Z)/18:4(6Z,9Z,12Z,15Z)); TG(18:3(9Z,12Z,15Z)/22:1(13Z)/20:4(8Z,11Z,14Z,17Z)); TG(18:3(9Z,12Z,15Z)/22:1(13Z)/20:5(5Z,8Z,11Z,14Z,17Z)); TG(18:3(9Z,12Z,15Z)/22:1(13Z)/22:5(7Z,10Z,13Z,16Z,19Z)); TG(18:3(9Z,12Z,15Z)/22:1(13Z)/22:6(4Z,7Z,10Z,13Z,16Z,19Z)); TG(18:3(9Z,12Z,15Z)/22:1(13Z)/O-18:0); TG(18:3(9Z,12Z,15Z)/24:1(15Z)/18:3(9Z,12Z,15Z)); TG(18:3(9Z,12Z,15Z)/24:1(15Z)/18:4(6Z,9Z,12Z,15Z)); TG(18:3(9Z,12Z,15Z)/24:1(15Z)/20:4(8Z,11Z,14Z,17Z)); TG(18:3(9Z,12Z,15Z)/24:1(15Z)/20:5(5Z,8Z,11Z,14Z,17Z)); TG(18:3(9Z,12Z,15Z)/24:1(15Z)/22:5(7Z,10Z,13Z,16Z,19Z)); TG(18:3(9Z,12Z,15Z)/24:1(15Z)/22:6(4Z,7Z,10Z,13Z,16Z,19Z)); TG(18:3(9Z,12Z,15Z)/24:1(15Z)/O-18:0); TG(18:3(9Z,12Z,15Z)/18:2(9Z,12Z)/18:4(6Z,9Z,12Z,15Z)); TG(18:3(9Z,12Z,15Z)/18:2(9Z,12Z)/20:4(8Z,11Z,14Z,17Z)); TG(18:3(9Z,12Z,15Z)/18:2(9Z,12Z)/O-18:0); TG(18:3(9Z,12Z,15Z)/18:3(6Z,9Z,12Z)/18:3(9Z,12Z,15Z)); TG(18:3(9Z,12Z,15Z)/18:3(6Z,9Z,12Z)/18:4(6Z,9Z,12Z,15Z)); TG(18:3(9Z,12Z,15Z)/18:3(6Z,9Z,12Z)/20:4(8Z,11Z,14Z,17Z)); TG(18:3(9Z,12Z,15Z)/18:3(6Z,9Z,12Z)/20:5(5Z,8Z,11Z,14Z,17Z)); TG(18:3(9Z,12Z,15Z)/18:3(6Z,9Z,12Z)/22:5(7Z,10Z,13Z,16Z,19Z)); TG(18:3(9Z,12Z,15Z)/18:3(6Z,9Z,12Z)/22:6(4Z,7Z,10Z,13Z,16Z,19Z)); TG(18:3(9Z,12Z,15Z)/18:3(6Z,9Z,12Z)/O-18:0); TG(18:3(9Z,12Z,15Z)/20:2n6/18:3(9Z,12Z,15Z)); TG(18:3(9Z,12Z,15Z)/20:2n6/18:4(6Z,9Z,12Z,15Z)); TG(18:3(9Z,12Z,15Z)/20:2n6/20:4(8Z,11Z,14Z,17Z)); TG(18:3(9Z,12Z,15Z)/20:2n6/20:5(5Z,8Z,11Z,14Z,17Z)); TG(18:3(9Z,12Z,15Z)/20:2n6/22:5(7Z,10Z,13Z,16Z,19Z)); TG(18:3(9Z,12Z,15Z)/20:2n6/22:6(4Z,7Z,10Z,13Z,16Z,19Z)); TG(18:3(9Z,12Z,15Z)/20:2n6/O-18:0); TG(18:3(9Z,12Z,15Z)/20:3n6/18:3(9Z,12Z,15Z)); TG(18:3(9Z,12Z,15Z)/20:3n6/18:4(6Z,9Z,12Z,15Z)); TG(18:3(9Z,12Z,15Z)/20:3n6/20:4(8Z,11Z,14Z,17Z)); TG(18:3(9Z,12Z,15Z)/20:3n6/20:5(5Z,8Z,11Z,14Z,17Z)); TG(18:3(9Z,12Z,15Z)/20:3n6/22:5(7Z,10Z,13Z,16Z,19Z)); TG(18:3(9Z,12Z,15Z)/20:3n6/22:6(4Z,7Z,10Z,13Z,16Z,19Z)); TG(18:3(9Z,12Z,15Z)/20:3n6/O-18:0); TG(18:3(9Z,12Z,15Z)/20:4(5Z,8Z,11Z,14Z)/18:4(6Z,9Z,12Z,15Z)); TG(18:3(9Z,12Z,15Z)/20:4(5Z,8Z,11Z,14Z)/20:4(8Z,11Z,14Z,17Z)); TG(18:3(9Z,12Z,15Z)/20:4(5Z,8Z,11Z,14Z)/O-18:0); TG(18:3(9Z,12Z,15Z)/22:2(13Z,16Z)/18:3(9Z,12Z,15Z)); TG(18:3(9Z,12Z,15Z)/22:2(13Z,16Z)/18:4(6Z,9Z,12Z,15Z)); TG(18:3(9Z,12Z,15Z)/22:2(13Z,16Z)/20:4(8Z,11Z,14Z,17Z)); TG(18:3(9Z,12Z,15Z)/22:2(13Z,16Z)/20:5(5Z,8Z,11Z,14Z,17Z)); TG(18:3(9Z,12Z,15Z)/22:2(13Z,16Z)/22:5(7Z,10Z,13Z,16Z,19Z)); TG(18:3(9Z,12Z,15Z)/22:2(13Z,16Z)/22:6(4Z,7Z,10Z,13Z,16Z,19Z)); TG(18:3(9Z,12Z,15Z)/22:2(13Z,16Z)/O-18:0); TG(18:3(9Z,12Z,15Z)/22:4(7Z,10Z,13Z,16Z)/18:3(9Z,12Z,15Z)); TG(18:3(9Z,12Z,15Z)/22:4(7Z,10Z,13Z,16Z)/18:4(6Z,9Z,12Z,15Z)); TG(18:3(9Z,12Z,15Z)/22:4(7Z,10Z,13Z,16Z)/20:4(8Z,11Z,14Z,17Z)); TG(18:3(9Z,12Z,15Z)/22:4(7Z,10Z,13Z,16Z)/20:5(5Z,8Z,11Z,14Z,17Z)); TG(18:3(9Z,12Z,15Z)/22:4(7Z,10Z,13Z,16Z)/22:5(7Z,10Z,13Z,16Z,19Z)); TG(18:3(9Z,12Z,15Z)/22:4(7Z,10Z,13Z,16Z)/22:6(4Z,7Z,10Z,13Z,16Z,19Z)); TG(18:3(9Z,12Z,15Z)/22:4(7Z,10Z,13Z,16Z)/O-18:0); TG(18:3(9Z,12Z,15Z)/22:5(4Z,7Z,10Z,13Z,16Z)/18:3(9Z,12Z,15Z)); TG(18:3(9Z,12Z,15Z)/22:5(4Z,7Z,10Z,13Z,16Z)/18:4(6Z,9Z,12Z,15Z)); TG(18:3(9Z,12Z,15Z)/22:5(4Z,7Z,10Z,13Z,16Z)/20:4(8Z,11Z,14Z,17Z)); TG(18:3(9Z,12Z,15Z)/22:5(4Z,7Z,10Z,13Z,16Z)/20:5(5Z,8Z,11Z,14Z,17Z)); TG(18:3(9Z,12Z,15Z)/22:5(4Z,7Z,10Z,13Z,16Z)/22:5(7Z,10Z,13Z,16Z,19Z)); TG(18:3(9Z,12Z,15Z)/22:5(4Z,7Z,10Z,13Z,16Z)/22:6(4Z,7Z,10Z,13Z,16Z,19Z)); TG(18:3(9Z,12Z,15Z)/22:5(4Z,7Z,10Z,13Z,16Z)/O-18:0); TG(18:3(9Z,12Z,15Z)/18:3(9Z,12Z,15Z)/18:3(9Z,12Z,15Z)); TG(18:3(9Z,12Z,15Z)/18:3(9Z,12Z,15Z)/18:4(6Z,9Z,12Z,15Z)); TG(18:3(9Z,12Z,15Z)/18:3(9Z,12Z,15Z)/20:4(8Z,11Z,14Z,17Z)); TG(18:3(9Z,12Z,15Z)/18:3(9Z,12Z,15Z)/20:5(5Z,8Z,11Z,14Z,17Z)); TG(18:3(9Z,12Z,15Z)/18:3(9Z,12Z,15Z)/O-18:0); TG(18:3(9Z,12Z,15Z)/18:4(6Z,9Z,12Z,15Z)/18:3(9Z,12Z,15Z)); TG(18:3(9Z,12Z,15Z)/18:4(6Z,9Z,12Z,15Z)/18:4(6Z,9Z,12Z,15Z)); TG(18:3(9Z,12Z,15Z)/18:4(6Z,9Z,12Z,15Z)/20:4(8Z,11Z,14Z,17Z)); TG(18:3(9Z,12Z,15Z)/18:4(6Z,9Z,12Z,15Z)/20:5(5Z,8Z,11Z,14Z,17Z)); TG(18:3(9Z,12Z,15Z)/18:4(6Z,9Z,12Z,15Z)/22:5(7Z,10Z,13Z,16Z,19Z)); TG(18:3(9Z,12Z,15Z)/18:4(6Z,9Z,12Z,15Z)/22:6(4Z,7Z,10Z,13Z,16Z,19Z)); TG(18:3(9Z,12Z,15Z)/18:4(6Z,9Z,12Z,15Z)/O-18:0); TG(18:3(9Z,12Z,15Z)/20:4(8Z,11Z,14Z,17Z)/18:3(9Z,12Z,15Z)); TG(18:3(9Z,12Z,15Z)/20:4(8Z,11Z,14Z,17Z)/18:4(6Z,9Z,12Z,15Z)); TG(18:3(9Z,12Z,15Z)/20:4(8Z,11Z,14Z,17Z)/20:4(8Z,11Z,14Z,17Z)); TG(18:3(9Z,12Z,15Z)/20:4(8Z,11Z,14Z,17Z)/20:5(5Z,8Z,11Z,14Z,17Z)); TG(18:3(9Z,12Z,15Z)/20:4(8Z,11Z,14Z,17Z)/22:5(7Z,10Z,13Z,16Z,19Z)); TG(18:3(9Z,12Z,15Z)/20:4(8Z,11Z,14Z,17Z)/22:6(4Z,7Z,10Z,13Z,16Z,19Z)); TG(18:3(9Z,12Z,15Z)/20:4(8Z,11Z,14Z,17Z)/O-18:0); TG(18:3(9Z,12Z,15Z)/20:5(5Z,8Z,11Z,14Z,17Z)/18:3(9Z,12Z,15Z)); TG(18:3(9Z,12Z,15Z)/20:5(5Z,8Z,11Z,14Z,17Z)/18:4(6Z,9Z,12Z,15Z)); TG(18:3(9Z,12Z,15Z)/20:5(5Z,8Z,11Z,14Z,17Z)/20:4(8Z,11Z,14Z,17Z)); TG(18:3(9Z,12Z,15Z)/20:5(5Z,8Z,11Z,14Z,17Z)/20:5(5Z,8Z,11Z,14Z,17Z)); TG(18:3(9Z,12Z,15Z)/20:5(5Z,8Z,11Z,14Z,17Z)/22:5(7Z,10Z,13Z,16Z,19Z)); TG(18:3(9Z,12Z,15Z)/20:5(5Z,8Z,11Z,14Z,17Z)/22:6(4Z,7Z,10Z,13Z,16Z,19Z)); TG(18:3(9Z,12Z,15Z)/20:5(5Z,8Z,11Z,14Z,17Z)/O-18:0); TG(18:3(9Z,12Z,15Z)/22:5(7Z,10Z,13Z,16Z,19Z)/18:3(9Z,12Z,15Z)); TG(18:3(9Z,12Z,15Z)/22:5(7Z,10Z,13Z,16Z,19Z)/18:4(6Z,9Z,12Z,15Z)); TG(18:3(9Z,12Z,15Z)/22:5(7Z,10Z,13Z,16Z,19Z)/20:4(8Z,11Z,14Z,17Z)); TG(18:3(9Z,12Z,15Z)/22:5(7Z,10Z,13Z,16Z,19Z)/20:5(5Z,8Z,11Z,14Z,17Z)); TG(18:3(9Z,12Z,15Z)/22:5(7Z,10Z,13Z,16Z,19Z)/22:5(7Z,10Z,13Z,16Z,19Z)); TG(18:3(9Z,12Z,15Z)/22:5(7Z,10Z,13Z,16Z,19Z)/22:6(4Z,7Z,10Z,13Z,16Z,19Z)); TG(18:3(9Z,12Z,15Z)/22:5(7Z,10Z,13Z,16Z,19Z)/O-18:0); TG(18:3(9Z,12Z,15Z)/22:6(4Z,7Z,10Z,13Z,16Z,19Z)/18:3(9Z,12Z,15Z)); TG(18:3(9Z,12Z,15Z)/22:6(4Z,7Z,10Z,13Z,16Z,19Z)/18:4(6Z,9Z,12Z,15Z)); TG(18:3(9Z,12Z,15Z)/22:6(4Z,7Z,10Z,13Z,16Z,19Z)/20:4(8Z,11Z,14Z,17Z)); TG(18:3(9Z,12Z,15Z)/22:6(4Z,7Z,10Z,13Z,16Z,19Z)/20:5(5Z,8Z,11Z,14Z,17Z)); TG(18:3(9Z,12Z,15Z)/22:6(4Z,7Z,10Z,13Z,16Z,19Z)/22:5(7Z,10Z,13Z,16Z,19Z)); TG(18:3(9Z,12Z,15Z)/22:6(4Z,7Z,10Z,13Z,16Z,19Z)/22:6(4Z,7Z,10Z,13Z,16Z,19Z)); TG(18:3(9Z,12Z,15Z)/22:6(4Z,7Z,10Z,13Z,16Z,19Z)/O-18:0); TG(18:3(9Z,12Z,15Z)/O-18:0/18:3(9Z,12Z,15Z)); TG(18:3(9Z,12Z,15Z)/O-18:0/18:4(6Z,9Z,12Z,15Z)); TG(18:3(9Z,12Z,15Z)/O-18:0/20:4(8Z,11Z,14Z,17Z)); TG(18:3(9Z,12Z,15Z)/O-18:0/20:5(5Z,8Z,11Z,14Z,17Z)); TG(18:3(9Z,12Z,15Z)/O-18:0/22:5(7Z,10Z,13Z,16Z,19Z)); TG(18:3(9Z,12Z,15Z)/O-18:0/22:6(4Z,7Z,10Z,13Z,16Z,19Z)); TG(18:4(6Z,9Z,12Z,15Z)/14:0/18:4(6Z,9Z,12Z,15Z)); TG(18:4(6Z,9Z,12Z,15Z)/14:0/20:4(8Z,11Z,14Z,17Z)); TG(18:4(6Z,9Z,12Z,15Z)/14:0/20:5(5Z,8Z,11Z,14Z,17Z)); TG(18:4(6Z,9Z,12Z,15Z)/14:0/22:5(7Z,10Z,13Z,16Z,19Z)); TG(18:4(6Z,9Z,12Z,15Z)/14:0/22:6(4Z,7Z,10Z,13Z,16Z,19Z)); TG(18:4(6Z,9Z,12Z,15Z)/14:0/O-18:0); TG(18:4(6Z,9Z,12Z,15Z)/15:0/18:4(6Z,9Z,12Z,15Z)); TG(18:4(6Z,9Z,12Z,15Z)/15:0/20:4(8Z,11Z,14Z,17Z)); TG(18:4(6Z,9Z,12Z,15Z)/15:0/20:5(5Z,8Z,11Z,14Z,17Z)); TG(18:4(6Z,9Z,12Z,15Z)/15:0/22:5(7Z,10Z,13Z,16Z,19Z)); TG(18:4(6Z,9Z,12Z,15Z)/15:0/22:6(4Z,7Z,10Z,13Z,16Z,19Z)); TG(18:4(6Z,9Z,12Z,15Z)/15:0/O-18:0); TG(18:4(6Z,9Z,12Z,15Z)/16:0/18:4(6Z,9Z,12Z,15Z)); TG(18:4(6Z,9Z,12Z,15Z)/16:0/20:4(8Z,11Z,14Z,17Z)); TG(18:4(6Z,9Z,12Z,15Z)/16:0/20:5(5Z,8Z,11Z,14Z,17Z)); TG(18:4(6Z,9Z,12Z,15Z)/16:0/22:5(7Z,10Z,13Z,16Z,19Z)); TG(18:4(6Z,9Z,12Z,15Z)/16:0/22:6(4Z,7Z,10Z,13Z,16Z,19Z)); TG(18:4(6Z,9Z,12Z,15Z)/16:0/O-18:0); TG(18:4(6Z,9Z,12Z,15Z)/18:0/18:4(6Z,9Z,12Z,15Z)); TG(18:4(6Z,9Z,12Z,15Z)/18:0/20:4(8Z,11Z,14Z,17Z)); TG(18:4(6Z,9Z,12Z,15Z)/18:0/20:5(5Z,8Z,11Z,14Z,17Z)); TG(18:4(6Z,9Z,12Z,15Z)/18:0/22:5(7Z,10Z,13Z,16Z,19Z)); TG(18:4(6Z,9Z,12Z,15Z)/18:0/22:6(4Z,7Z,10Z,13Z,16Z,19Z)); TG(18:4(6Z,9Z,12Z,15Z)/18:0/O-18:0); TG(18:4(6Z,9Z,12Z,15Z)/20:0/18:4(6Z,9Z,12Z,15Z)); TG(18:4(6Z,9Z,12Z,15Z)/20:0/20:4(8Z,11Z,14Z,17Z)); TG(18:4(6Z,9Z,12Z,15Z)/20:0/20:5(5Z,8Z,11Z,14Z,17Z)); TG(18:4(6Z,9Z,12Z,15Z)/20:0/22:5(7Z,10Z,13Z,16Z,19Z)); TG(18:4(6Z,9Z,12Z,15Z)/20:0/22:6(4Z,7Z,10Z,13Z,16Z,19Z)); TG(18:4(6Z,9Z,12Z,15Z)/20:0/O-18:0); TG(18:4(6Z,9Z,12Z,15Z)/22:0/18:4(6Z,9Z,12Z,15Z)); TG(18:4(6Z,9Z,12Z,15Z)/22:0/20:4(8Z,11Z,14Z,17Z)); TG(18:4(6Z,9Z,12Z,15Z)/22:0/20:5(5Z,8Z,11Z,14Z,17Z)); TG(18:4(6Z,9Z,12Z,15Z)/22:0/22:5(7Z,10Z,13Z,16Z,19Z)); TG(18:4(6Z,9Z,12Z,15Z)/22:0/22:6(4Z,7Z,10Z,13Z,16Z,19Z)); TG(18:4(6Z,9Z,12Z,15Z)/22:0/O-18:0); TG(18:4(6Z,9Z,12Z,15Z)/24:0/18:4(6Z,9Z,12Z,15Z)); TG(18:4(6Z,9Z,12Z,15Z)/24:0/20:4(8Z,11Z,14Z,17Z)); TG(18:4(6Z,9Z,12Z,15Z)/24:0/20:5(5Z,8Z,11Z,14Z,17Z)); TG(18:4(6Z,9Z,12Z,15Z)/24:0/22:5(7Z,10Z,13Z,16Z,19Z)); TG(18:4(6Z,9Z,12Z,15Z)/24:0/22:6(4Z,7Z,10Z,13Z,16Z,19Z)); TG(18:4(6Z,9Z,12Z,15Z)/24:0/O-18:0); TG(18:4(6Z,9Z,12Z,15Z)/14:1(9Z)/18:4(6Z,9Z,12Z,15Z)); TG(18:4(6Z,9Z,12Z,15Z)/14:1(9Z)/20:4(8Z,11Z,14Z,17Z)); TG(18:4(6Z,9Z,12Z,15Z)/14:1(9Z)/20:5(5Z,8Z,11Z,14Z,17Z)); TG(18:4(6Z,9Z,12Z,15Z)/14:1(9Z)/22:5(7Z,10Z,13Z,16Z,19Z)); TG(18:4(6Z,9Z,12Z,15Z)/14:1(9Z)/22:6(4Z,7Z,10Z,13Z,16Z,19Z)); TG(18:4(6Z,9Z,12Z,15Z)/14:1(9Z)/O-18:0); TG(18:4(6Z,9Z,12Z,15Z)/16:1(9Z)/18:4(6Z,9Z,12Z,15Z)); TG(18:4(6Z,9Z,12Z,15Z)/16:1(9Z)/20:4(8Z,11Z,14Z,17Z)); TG(18:4(6Z,9Z,12Z,15Z)/16:1(9Z)/20:5(5Z,8Z,11Z,14Z,17Z)); TG(18:4(6Z,9Z,12Z,15Z)/16:1(9Z)/22:5(7Z,10Z,13Z,16Z,19Z)); TG(18:4(6Z,9Z,12Z,15Z)/16:1(9Z)/22:6(4Z,7Z,10Z,13Z,16Z,19Z)); TG(18:4(6Z,9Z,12Z,15Z)/16:1(9Z)/O-18:0); TG(18:4(6Z,9Z,12Z,15Z)/18:1(11Z)/18:4(6Z,9Z,12Z,15Z)); TG(18:4(6Z,9Z,12Z,15Z)/18:1(11Z)/20:4(8Z,11Z,14Z,17Z)); TG(18:4(6Z,9Z,12Z,15Z)/18:1(11Z)/20:5(5Z,8Z,11Z,14Z,17Z)); TG(18:4(6Z,9Z,12Z,15Z)/18:1(11Z)/22:5(7Z,10Z,13Z,16Z,19Z)); TG(18:4(6Z,9Z,12Z,15Z)/18:1(11Z)/22:6(4Z,7Z,10Z,13Z,16Z,19Z)); TG(18:4(6Z,9Z,12Z,15Z)/18:1(11Z)/O-18:0); TG(18:4(6Z,9Z,12Z,15Z)/18:1(9Z)/18:4(6Z,9Z,12Z,15Z)); TG(18:4(6Z,9Z,12Z,15Z)/18:1(9Z)/20:4(8Z,11Z,14Z,17Z)); TG(18:4(6Z,9Z,12Z,15Z)/18:1(9Z)/20:5(5Z,8Z,11Z,14Z,17Z)); TG(18:4(6Z,9Z,12Z,15Z)/18:1(9Z)/22:5(7Z,10Z,13Z,16Z,19Z)); TG(18:4(6Z,9Z,12Z,15Z)/18:1(9Z)/22:6(4Z,7Z,10Z,13Z,16Z,19Z)); TG(18:4(6Z,9Z,12Z,15Z)/18:1(9Z)/O-18:0); TG(18:4(6Z,9Z,12Z,15Z)/20:1(11Z)/18:4(6Z,9Z,12Z,15Z)); TG(18:4(6Z,9Z,12Z,15Z)/20:1(11Z)/20:4(8Z,11Z,14Z,17Z)); TG(18:4(6Z,9Z,12Z,15Z)/20:1(11Z)/20:5(5Z,8Z,11Z,14Z,17Z)); TG(18:4(6Z,9Z,12Z,15Z)/20:1(11Z)/22:5(7Z,10Z,13Z,16Z,19Z)); TG(18:4(6Z,9Z,12Z,15Z)/20:1(11Z)/22:6(4Z,7Z,10Z,13Z,16Z,19Z)); TG(18:4(6Z,9Z,12Z,15Z)/20:1(11Z)/O-18:0); TG(18:4(6Z,9Z,12Z,15Z)/20:3(5Z,8Z,11Z)/18:4(6Z,9Z,12Z,15Z)); TG(18:4(6Z,9Z,12Z,15Z)/20:3(5Z,8Z,11Z)/20:4(8Z,11Z,14Z,17Z)); TG(18:4(6Z,9Z,12Z,15Z)/20:3(5Z,8Z,11Z)/20:5(5Z,8Z,11Z,14Z,17Z)); TG(18:4(6Z,9Z,12Z,15Z)/20:3(5Z,8Z,11Z)/22:5(7Z,10Z,13Z,16Z,19Z)); TG(18:4(6Z,9Z,12Z,15Z)/20:3(5Z,8Z,11Z)/22:6(4Z,7Z,10Z,13Z,16Z,19Z)); TG(18:4(6Z,9Z,12Z,15Z)/20:3(5Z,8Z,11Z)/O-18:0); TG(18:4(6Z,9Z,12Z,15Z)/22:1(13Z)/18:4(6Z,9Z,12Z,15Z)); TG(18:4(6Z,9Z,12Z,15Z)/22:1(13Z)/20:4(8Z,11Z,14Z,17Z)); TG(18:4(6Z,9Z,12Z,15Z)/22:1(13Z)/20:5(5Z,8Z,11Z,14Z,17Z)); TG(18:4(6Z,9Z,12Z,15Z)/22:1(13Z)/22:5(7Z,10Z,13Z,16Z,19Z)); TG(18:4(6Z,9Z,12Z,15Z)/22:1(13Z)/22:6(4Z,7Z,10Z,13Z,16Z,19Z)); TG(18:4(6Z,9Z,12Z,15Z)/22:1(13Z)/O-18:0); TG(18:4(6Z,9Z,12Z,15Z)/24:1(15Z)/18:4(6Z,9Z,12Z,15Z)); TG(18:4(6Z,9Z,12Z,15Z)/24:1(15Z)/20:4(8Z,11Z,14Z,17Z)); TG(18:4(6Z,9Z,12Z,15Z)/24:1(15Z)/20:5(5Z,8Z,11Z,14Z,17Z)); TG(18:4(6Z,9Z,12Z,15Z)/24:1(15Z)/22:5(7Z,10Z,13Z,16Z,19Z)); TG(18:4(6Z,9Z,12Z,15Z)/24:1(15Z)/22:6(4Z,7Z,10Z,13Z,16Z,19Z)); TG(18:4(6Z,9Z,12Z,15Z)/24:1(15Z)/O-18:0); TG(18:4(6Z,9Z,12Z,15Z)/18:2(9Z,12Z)/18:4(6Z,9Z,12Z,15Z))